Transport in Lacticaseibacillus paracasei subsp. paracasei Lpp71
Subsystem of Lactobacillus paracasei subsp. paracasei Lpp71 (Tjmoutinho/Lactobacillus), a genome-scale metabolic model of Lacticaseibacillus paracasei subsp. paracasei Lpp71. It holds 112 reactions and 102 genes.
The model file names no subsystems; reactions are grouped by the subsystem or pathway that their identifiers have in BiGG, VMH, KEGG or MetaCyc, so a group may be only a fragment of its pathway.

- 2 H+ [cytosol] + H2 [cytosol] + Ubiquinone-8 [cytosol] → 2 H+ [extracellular] + Ubiquinol-8 [cytosol]. hydrogenase (ubiquinone-8: 2 protons) (EC 1.18.99.1), encoded by 1256207_._3_._peg_._2356 or 1256207_._3_._peg_._2757 or 1256207_._3_._peg_._2758.
- H2O [cytosol] + ATP [cytosol] + L-methionine R-oxide [extracellular] → ADP [cytosol] + Phosphate [cytosol] + H+ [cytosol] + L-methionine R-oxide [cytosol]. L-methionine R-oxide transport via ABC system, encoded by (1256207_._3_._peg_._1437 or 1256207_._3_._peg_._1717 or 1256207_._3_._peg_._545) and 1256207_._3_._peg_._1440.
- H2O [cytosol] + ATP [cytosol] + Pb [cytosol] → ADP [cytosol] + Phosphate [cytosol] + H+ [cytosol] + Pb [extracellular]. Lead (Pb+2) ABC transporter, encoded by 1256207_._3_._peg_._2230 or 1256207_._3_._peg_._843.
- Glycine [extracellular] + H+ [extracellular] ⇌ Glycine [cytosol] + H+ [cytosol]. glycine transport in/out via proton symport (EC 2.A.3.1.-), encoded by 1256207_._3_._peg_._1091.
- H2O [cytosol] + ATP [cytosol] + L-alanylglycine [extracellular] → ADP [cytosol] + Phosphate [cytosol] + H+ [cytosol] + L-alanylglycine [cytosol]. oligopeptide-transporting ATPase (EC 3.6.3.23, 3.A.1.5.-), encoded by (1256207_._3_._peg_._2181 or 1256207_._3_._peg_._2453 or 1256207_._3_._peg_._335) or (1256207_._3_._peg_._2184 or 1256207_._3_._peg_._2455 or 1256207_._3_._peg_._511) or (1256207_._3_._peg_._2182 or 1256207_._3_._peg_._2454 or 1256207_._3_._peg_._334) or (1256207_._3_._peg_._1009 or 1256207_._3_._peg_._1283 or 1256207_._3_._peg_._1947 or 1256207_._3_._peg_._2256 or 1256207_._3_._peg_._2457).
- H2O [cytosol] + ATP [cytosol] + ala-L-Thr-L [extracellular] → ADP [cytosol] + Phosphate [cytosol] + H+ [cytosol] + ala-L-Thr-L [cytosol]. Dipeptide transport via ABC system (ala-thr) (EC 3.A.1.5.-), encoded by (1256207_._3_._peg_._2181 or 1256207_._3_._peg_._2453 or 1256207_._3_._peg_._335) or (1256207_._3_._peg_._2184 or 1256207_._3_._peg_._2455 or 1256207_._3_._peg_._511) or (1256207_._3_._peg_._2182 or 1256207_._3_._peg_._2454 or 1256207_._3_._peg_._334) or (1256207_._3_._peg_._1009 or 1256207_._3_._peg_._1283 or 1256207_._3_._peg_._1947 or 1256207_._3_._peg_._2256 or 1256207_._3_._peg_._2457).
- H2O [cytosol] + ATP [cytosol] + ala-L-glu-L [extracellular] → ADP [cytosol] + Phosphate [cytosol] + H+ [cytosol] + ala-L-glu-L [cytosol]. Dipeptide transport via ABC system (ala-glu) (EC 3.A.1.5.-), encoded by (1256207_._3_._peg_._2181 or 1256207_._3_._peg_._2453 or 1256207_._3_._peg_._335) or (1256207_._3_._peg_._2184 or 1256207_._3_._peg_._2455 or 1256207_._3_._peg_._511) or (1256207_._3_._peg_._2182 or 1256207_._3_._peg_._2454 or 1256207_._3_._peg_._334) or (1256207_._3_._peg_._1009 or 1256207_._3_._peg_._1283 or 1256207_._3_._peg_._1947 or 1256207_._3_._peg_._2256 or 1256207_._3_._peg_._2457).
- Phosphoenolpyruvate [cytosol] + Salicin [extracellular] ⇌ Pyruvate [cytosol] + Salicin-6P [cytosol]. salicin transport via PEP:Pyr PTS, encoded by (1256207_._3_._peg_._2343 or 1256207_._3_._peg_._2360) and (1256207_._3_._peg_._2343 or 1256207_._3_._peg_._2360) and (1256207_._3_._peg_._2343 or 1256207_._3_._peg_._2360).
- Phosphoenolpyruvate [cytosol] + D-Mannitol [extracellular] ⇌ Pyruvate [cytosol] + D-mannitol-1-phosphate [cytosol]. mannitol transport via PEP:Pyr PTS, encoded by (1256207_._3_._peg_._1962 or 1256207_._3_._peg_._398) and (1256207_._3_._peg_._1962 or 1256207_._3_._peg_._398) and 1256207_._3_._peg_._396.
- Phosphoenolpyruvate [cytosol] + Sucrose [extracellular] ⇌ Pyruvate [cytosol] + 6-Phosphosucrose [cytosol]. sucrose transport via PEP:Pyr PTS, encoded by (1256207_._3_._peg_._2795 or 1256207_._3_._peg_._2796) and (1256207_._3_._peg_._2795 or 1256207_._3_._peg_._2796).
- Phosphoenolpyruvate [cytosol] + Dulcose [extracellular] ⇌ Pyruvate [cytosol] + Galactitol 1-phosphate [cytosol]. Galactitol transport via PEP:Pyr PTS, encoded by 1256207_._3_._peg_._448 and 1256207_._3_._peg_._449 and 1256207_._3_._peg_._54.
- Phosphoenolpyruvate [cytosol] + Ursin [extracellular] ⇌ Pyruvate [cytosol] + Arbutin-6P [cytosol]. arbutin transport via PEP:Pyr PTS, encoded by (1256207_._3_._peg_._2343 or 1256207_._3_._peg_._2360) and (1256207_._3_._peg_._2343 or 1256207_._3_._peg_._2360) and (1256207_._3_._peg_._2343 or 1256207_._3_._peg_._2360).
- Phosphoenolpyruvate [cytosol] + LACT [extracellular] ⇌ Pyruvate [cytosol] + Lactose-6-phosphate [cytosol]. Lactose transport via PEP:Pyr PTS, encoded by 1256207_._3_._peg_._2030 or 1256207_._3_._peg_._2032 or 1256207_._3_._peg_._2030.
- Phosphoenolpyruvate [cytosol] + Sorbitol [extracellular] ⇌ Pyruvate [cytosol] + Sorbitol 6-phosphate [cytosol]. D-sorbitol transport via PEP:Pyr PTS, encoded by 1256207_._3_._peg_._285 and 1256207_._3_._peg_._287.
- Phosphoenolpyruvate [cytosol] + D-Mannose [extracellular] ⇌ Pyruvate [cytosol] + D-mannose-6-phosphate [cytosol]. D-mannose transport via PEP:Pyr PTS, encoded by (1256207_._3_._peg_._1935 or 1256207_._3_._peg_._943) or ((1256207_._3_._peg_._2518 or 1256207_._3_._peg_._945) and 1256207_._3_._peg_._944 and 1256207_._3_._peg_._945).
- Phosphoenolpyruvate [cytosol] + TRHL [extracellular] ⇌ Pyruvate [cytosol] + Trehalose 6-phosphate [cytosol]. trehalose transport via PEP:Pyr PTS, encoded by 1256207_._3_._peg_._601 and 1256207_._3_._peg_._601.
- Phosphoenolpyruvate [cytosol] + CELB [extracellular] ⇌ Pyruvate [cytosol] + cellobiose 6-phoshate [cytosol]. cellobiose transport via PEP:Pyr PTS, encoded by ((1256207_._3_._peg_._1777 or 1256207_._3_._peg_._2208 or 1256207_._3_._peg_._2222 or 1256207_._3_._peg_._2777) and (1256207_._3_._peg_._2207 or 1256207_._3_._peg_._2219 or 1256207_._3_._peg_._2773 or 1256207_._3_._peg_._453)) or (1256207_._3_._peg_._2210 or 1256207_._3_._peg_._2220 or 1256207_._3_._peg_._2604 or 1256207_._3_._peg_._454).
- H2O [cytosol] + ATP [cytosol] + Cd2+ [cytosol] → ADP [cytosol] + Phosphate [cytosol] + H+ [cytosol] + Cd2+ [extracellular]. Cadmium-translocating P-type ATPase (EC 3.6.3.3, 3.6.3.46, 3.A.3.-.-), encoded by 1256207_._3_._peg_._2230 or 1256207_._3_._peg_._843.
- H2O [cytosol] + ATP [cytosol] + Glycerol-3-phosphate [extracellular] → ADP [cytosol] + Phosphate [cytosol] + H+ [cytosol] + Glycerol-3-phosphate [cytosol]. ATP phosphohydrolase (glycerol-3-phosphate-importing) (EC 3.6.3.20, 7.6.2.j), encoded by 1256207_._3_._peg_._888 or 1256207_._3_._peg_._812 or 1256207_._3_._peg_._813.
- H2O [cytosol] → H2O [extracellular]. H2Ot5, no gene assigned.
- H2O [cytosol] + ATP [cytosol] + Cys-Gly [extracellular] → ADP [cytosol] + Phosphate [cytosol] + H+ [cytosol] + Cys-Gly [cytosol]. oligopeptide-transporting ATPase (EC 3.6.3.23, 3.A.1.5.-), encoded by (1256207_._3_._peg_._2181 or 1256207_._3_._peg_._2453 or 1256207_._3_._peg_._335) or (1256207_._3_._peg_._2184 or 1256207_._3_._peg_._2455 or 1256207_._3_._peg_._511) or (1256207_._3_._peg_._2182 or 1256207_._3_._peg_._2454 or 1256207_._3_._peg_._334) or (1256207_._3_._peg_._1009 or 1256207_._3_._peg_._1283 or 1256207_._3_._peg_._1947 or 1256207_._3_._peg_._2256 or 1256207_._3_._peg_._2457).
- H+ [extracellular] + GLCN [extracellular] ⇌ H+ [cytosol] + GLCN [cytosol]. D-gluconate transport via proton symport, reversible, encoded by 1256207_._3_._peg_._1979.
- H2O [cytosol] + ATP [cytosol] + hexanesulfonate [extracellular] → ADP [cytosol] + Phosphate [cytosol] + H+ [cytosol] + hexanesulfonate [cytosol]. hexanesulfonate transport via ABC system, encoded by 1256207_._3_._peg_._901.
- H2O [cytosol] + ATP [cytosol] + Fe2+ [extracellular] → ADP [cytosol] + Phosphate [cytosol] + H+ [cytosol] + Fe2+ [cytosol]. iron (II) transport via ABC system, encoded by 1256207_._3_._peg_._409.
- H2O [cytosol] + ATP [cytosol] + Gly-Met [extracellular] → ADP [cytosol] + Phosphate [cytosol] + H+ [cytosol] + Gly-Met [cytosol]. oligopeptide-transporting ATPase (EC 3.6.3.23, 3.A.1.5.-), encoded by (1256207_._3_._peg_._2181 or 1256207_._3_._peg_._2453 or 1256207_._3_._peg_._335) or (1256207_._3_._peg_._2184 or 1256207_._3_._peg_._2455 or 1256207_._3_._peg_._511) or (1256207_._3_._peg_._2182 or 1256207_._3_._peg_._2454 or 1256207_._3_._peg_._334) or (1256207_._3_._peg_._1009 or 1256207_._3_._peg_._1283 or 1256207_._3_._peg_._1947 or 1256207_._3_._peg_._2256 or 1256207_._3_._peg_._2457).
- H2O [cytosol] + ATP [cytosol] + Phosphate [extracellular] ⇌ ADP [cytosol] + 2 Phosphate [cytosol] + H+ [cytosol]. phosphate-transporting ATPase (EC 3.6.3.27, 3.A.1.7.-, 7.3.2.1), encoded by (1256207_._3_._peg_._2467 or 1256207_._3_._peg_._2468) and 1256207_._3_._peg_._2469 and 1256207_._3_._peg_._2470.
- H2O [cytosol] + ATP [cytosol] + L-Methionine [extracellular] → ADP [cytosol] + Phosphate [cytosol] + L-Methionine [cytosol] + H+ [cytosol]. nonpolar-amino-acid-transporting ATPase (EC 3.6.3.22), encoded by (1256207_._3_._peg_._1437 or 1256207_._3_._peg_._1717 or 1256207_._3_._peg_._545) and 1256207_._3_._peg_._1440.
- 0.5 O2 [cytosol] + 2.5 H+ [cytosol] + Ubiquinol-8 [cytosol] → H2O [cytosol] + 2.5 H+ [extracellular] + Ubiquinone-8 [cytosol]. cytochrome oxidase bo3 (ubiquinol-8: 2.5 protons), encoded by (1256207_._3_._peg_._2355 or 1256207_._3_._peg_._2757 or 1256207_._3_._peg_._2758) and (1256207_._3_._peg_._2356 or 1256207_._3_._peg_._2757 or 1256207_._3_._peg_._2758).
- H2O [cytosol] + ATP [cytosol] + Choline sulfate [extracellular] → ADP [cytosol] + Phosphate [cytosol] + H+ [cytosol] + Choline sulfate [cytosol]. Choline ABC transport, encoded by 1256207_._3_._peg_._2559.
- H2O [cytosol] + ATP [cytosol] + Zn2+ [extracellular] → ADP [cytosol] + Phosphate [cytosol] + Zn2+ [cytosol] + H+ [cytosol]. zinc transport via ABC system (EC 3.A.1.15.-, 7.2.2.s), encoded by 1256207_._3_._peg_._2489 or 1256207_._3_._peg_._2490.
- H2O [cytosol] + ATP [cytosol] + Choline [extracellular] → ADP [cytosol] + Phosphate [cytosol] + H+ [cytosol] + Choline [cytosol]. choline transport via ABC system, encoded by 1256207_._3_._peg_._2559.
- H2O [cytosol] + ATP [cytosol] + ala-L-asp-L [extracellular] → ADP [cytosol] + Phosphate [cytosol] + H+ [cytosol] + ala-L-asp-L [cytosol]. oligopeptide-transporting ATPase (EC 3.6.3.23, 3.A.1.5.-), encoded by (1256207_._3_._peg_._2181 or 1256207_._3_._peg_._2453 or 1256207_._3_._peg_._335) or (1256207_._3_._peg_._2184 or 1256207_._3_._peg_._2455 or 1256207_._3_._peg_._511) or (1256207_._3_._peg_._2182 or 1256207_._3_._peg_._2454 or 1256207_._3_._peg_._334) or (1256207_._3_._peg_._1009 or 1256207_._3_._peg_._1283 or 1256207_._3_._peg_._1947 or 1256207_._3_._peg_._2256 or 1256207_._3_._peg_._2457).
- H+ [extracellular] + Melibiose [extracellular] ⇌ H+ [cytosol] + Melibiose [cytosol]. melibiose transport in via symport, encoded by 1256207_._3_._peg_._2446 or 1256207_._3_._peg_._2447.
- H2O [cytosol] + ATP [cytosol] + ethanesulfonate [extracellular] → ADP [cytosol] + Phosphate [cytosol] + H+ [cytosol] + ethanesulfonate [cytosol]. ethanesulfonate transport via ABC system, encoded by 1256207_._3_._peg_._901.
- H2O [cytosol] + ATP [cytosol] + Taurine [extracellular] → ADP [cytosol] + Phosphate [cytosol] + H+ [cytosol] + Taurine [cytosol]. ATP phosphohydrolase (taurine-importing) (EC 3.6.3.36, 3.A.1.17.-), encoded by 1256207_._3_._peg_._901.
- H2O [cytosol] + ATP [cytosol] + Gly-Phe [extracellular] → ADP [cytosol] + Phosphate [cytosol] + H+ [cytosol] + Gly-Phe [cytosol]. Gly-Phe ABC transporters (EC 3.A.1.5.-), encoded by (1256207_._3_._peg_._2181 or 1256207_._3_._peg_._2453 or 1256207_._3_._peg_._335) or (1256207_._3_._peg_._2184 or 1256207_._3_._peg_._2455 or 1256207_._3_._peg_._511) or (1256207_._3_._peg_._2182 or 1256207_._3_._peg_._2454 or 1256207_._3_._peg_._334) or (1256207_._3_._peg_._1009 or 1256207_._3_._peg_._1283 or 1256207_._3_._peg_._1947 or 1256207_._3_._peg_._2256 or 1256207_._3_._peg_._2457).
- H+ [extracellular] + D-Serine [extracellular] ⇌ H+ [cytosol] + D-Serine [cytosol]. D-serine transport via proton symport (EC 2.A.3.1.-), encoded by 1256207_._3_._peg_._1091.
- L-Serine [extracellular] + H+ [extracellular] ⇌ L-Serine [cytosol] + H+ [cytosol]. SERt2 (EC 2.A.42.-.-), encoded by 1256207_._3_._peg_._1091.
- H+ [extracellular] + Xylose [extracellular] ⇌ H+ [cytosol] + Xylose [cytosol]. D-xylose transport in via proton symport, encoded by 1256207_._3_._peg_._1512.
- H2O [cytosol] + ATP [cytosol] + D-Methionine [extracellular] → ADP [cytosol] + Phosphate [cytosol] + H+ [cytosol] + D-Methionine [cytosol]. D-methionine transport via ABC system (EC 7.4.2.j), encoded by (1256207_._3_._peg_._1437 or 1256207_._3_._peg_._1717 or 1256207_._3_._peg_._545) and 1256207_._3_._peg_._1440.
- H2O [cytosol] + ATP [cytosol] + Butyro-betaine [extracellular] → ADP [cytosol] + Phosphate [cytosol] + H+ [cytosol] + Butyro-betaine [cytosol]. Butyro-betaine ABC transport, encoded by (1256207_._3_._peg_._2429 or 1256207_._3_._peg_._614) and (1256207_._3_._peg_._2429 or 1256207_._3_._peg_._615).
- H2O [cytosol] + ATP [cytosol] + Gly-Cys [extracellular] → ADP [cytosol] + Phosphate [cytosol] + H+ [cytosol] + Gly-Cys [cytosol]. Gly-Cys ABC transporters (EC 3.A.1.5.-), encoded by (1256207_._3_._peg_._2181 or 1256207_._3_._peg_._2453 or 1256207_._3_._peg_._335) or (1256207_._3_._peg_._2184 or 1256207_._3_._peg_._2455 or 1256207_._3_._peg_._511) or (1256207_._3_._peg_._2182 or 1256207_._3_._peg_._2454 or 1256207_._3_._peg_._334) or (1256207_._3_._peg_._1009 or 1256207_._3_._peg_._1283 or 1256207_._3_._peg_._1947 or 1256207_._3_._peg_._2256 or 1256207_._3_._peg_._2457).
- H2O [cytosol] + ATP [cytosol] + Gly-Gln [extracellular] → ADP [cytosol] + Phosphate [cytosol] + H+ [cytosol] + Gly-Gln [cytosol]. oligopeptide-transporting ATPase (EC 3.6.3.23, 3.A.1.5.-), encoded by (1256207_._3_._peg_._2181 or 1256207_._3_._peg_._2453 or 1256207_._3_._peg_._335) or (1256207_._3_._peg_._2184 or 1256207_._3_._peg_._2455 or 1256207_._3_._peg_._511) or (1256207_._3_._peg_._2182 or 1256207_._3_._peg_._2454 or 1256207_._3_._peg_._334) or (1256207_._3_._peg_._1009 or 1256207_._3_._peg_._1283 or 1256207_._3_._peg_._1947 or 1256207_._3_._peg_._2256 or 1256207_._3_._peg_._2457).
- H+ [extracellular] + Riboflavin [extracellular] ⇌ H+ [cytosol] + Riboflavin [cytosol]. riboflavin transport in via proton symport, encoded by 1256207_._3_._peg_._2270.
- H2O [cytosol] + ATP [cytosol] + Amylotriose [extracellular] → ADP [cytosol] + Phosphate [cytosol] + H+ [cytosol] + Amylotriose [cytosol]. ATP phosphohydrolase (disaccharide-importing) (EC 3.6.3.18), encoded by 1256207_._3_._peg_._2197.
- H+ [extracellular] + D-Alanine [extracellular] ⇌ H+ [cytosol] + D-Alanine [cytosol]. D-alanine transport via proton symport (EC 2.A.3.1.-), encoded by 1256207_._3_._peg_._1091 or 1256207_._3_._peg_._1091.
- H2O [cytosol] + ATP [cytosol] + Thyminose [extracellular] → ADP [cytosol] + Phosphate [cytosol] + H+ [cytosol] + Thyminose [cytosol]. monosaccharide-transporting ATPase (EC 3.6.3.17), encoded by (1256207_._3_._peg_._798 or 1256207_._3_._peg_._799) and 1256207_._3_._peg_._1813 and 1256207_._3_._peg_._797.
- H2O [cytosol] + ATP [cytosol] + Maltose [extracellular] → ADP [cytosol] + Phosphate [cytosol] + H+ [cytosol] + Maltose [cytosol]. Maltose-ABC transport (EC 3.6.3.18, 3.6.3.19, 3.A.1.1.-), encoded by 1256207_._3_._peg_._2197.
- H2O [cytosol] + ATP [cytosol] + Isethionate [extracellular] → ADP [cytosol] + Phosphate [cytosol] + H+ [cytosol] + Isethionate [cytosol]. Isethionate transport via ABC system, encoded by 1256207_._3_._peg_._901.
- H2O [cytosol] + ATP [cytosol] + butanesulfonate [extracellular] → ADP [cytosol] + Phosphate [cytosol] + H+ [cytosol] + butanesulfonate [cytosol]. butanesulfonate transport via ABC system, encoded by 1256207_._3_._peg_._901.
- L-Lysine [extracellular] + H+ [extracellular] ⇌ L-Lysine [cytosol] + H+ [cytosol]. L-lysine reversible transport via proton symport, encoded by 1256207_._3_._peg_._1419 or 1256207_._3_._peg_._213.
- H2O [cytosol] + ATP [cytosol] + BET [extracellular] → ADP [cytosol] + Phosphate [cytosol] + H+ [cytosol] + BET [cytosol]. Glycine betaine transport via ABC system (EC 3.A.1.12.-), encoded by (1256207_._3_._peg_._2429 or 1256207_._3_._peg_._614) and (1256207_._3_._peg_._2429 or 1256207_._3_._peg_._615).
- H2O [cytosol] + ATP [cytosol] + Gly-Tyr [extracellular] → ADP [cytosol] + Phosphate [cytosol] + H+ [cytosol] + Gly-Tyr [cytosol]. Gly-Try ABC transporters (EC 3.A.1.5.-), encoded by (1256207_._3_._peg_._2181 or 1256207_._3_._peg_._2453 or 1256207_._3_._peg_._335) or (1256207_._3_._peg_._2184 or 1256207_._3_._peg_._2455 or 1256207_._3_._peg_._511) or (1256207_._3_._peg_._2182 or 1256207_._3_._peg_._2454 or 1256207_._3_._peg_._334) or (1256207_._3_._peg_._1009 or 1256207_._3_._peg_._1283 or 1256207_._3_._peg_._1947 or 1256207_._3_._peg_._2256 or 1256207_._3_._peg_._2457).
- H2O [cytosol] + ATP [cytosol] + fe3 [extracellular] → ADP [cytosol] + Phosphate [cytosol] + H+ [cytosol] + fe3 [cytosol]. ATP phosphohydrolase (ferric-ion-transporting) (EC 3.6.3.30, 7.2.2.e), no gene assigned.
- H+ [cytosol] + Na+ [extracellular] ⇌ H+ [extracellular] + Na+ [cytosol]. Proton sodium antiport, encoded by 1256207_._3_._peg_._830 or 1256207_._3_._peg_._1005 or 1256207_._3_._peg_._1005.
- Mn2+ [extracellular] + H+ [extracellular] → Mn2+ [cytosol] + H+ [cytosol]. manganese transport in via proton symport (EC 2.A.55.-.-), encoded by 1256207_._3_._peg_._1028 or 1256207_._3_._peg_._1673 or 1256207_._3_._peg_._1723.
- Co2+ [cytosol] ⇌ Co2+ [extracellular]. cobalt transport in/out via permease (no H+), encoded by 1256207_._3_._peg_._1181 or 1256207_._3_._peg_._1726 or 1256207_._3_._peg_._1784 or 1256207_._3_._peg_._1812 or 1256207_._3_._peg_._2674.
- H2O [cytosol] + ATP [cytosol] + ARSENOBETAINE [extracellular] → ADP [cytosol] + Phosphate [cytosol] + H+ [cytosol] + ARSENOBETAINE [cytosol]. arsenobetaine transport in via ABC system, encoded by (1256207_._3_._peg_._2429 or 1256207_._3_._peg_._614) and (1256207_._3_._peg_._2429 or 1256207_._3_._peg_._615).
- H2O [cytosol] + ATP [cytosol] + L-Methionine S-oxide [extracellular] → ADP [cytosol] + Phosphate [cytosol] + H+ [cytosol] + L-Methionine S-oxide [cytosol]. L-methionine S-oxide transport via ABC system, encoded by (1256207_._3_._peg_._1437 or 1256207_._3_._peg_._1717 or 1256207_._3_._peg_._545) and 1256207_._3_._peg_._1440.
- H2O [cytosol] + ATP [cytosol] + Hg2+ [cytosol] → ADP [cytosol] + Phosphate [cytosol] + H+ [cytosol] + Hg2+ [extracellular]. Mercury (Hg+2) ABC transporter, encoded by 1256207_._3_._peg_._2230 or 1256207_._3_._peg_._843.
- H2O [cytosol] + ATP [cytosol] + Ala-Leu [extracellular] → ADP [cytosol] + Phosphate [cytosol] + H+ [cytosol] + Ala-Leu [cytosol]. oligopeptide-transporting ATPase (EC 3.6.3.23, 3.A.1.5.-), encoded by (1256207_._3_._peg_._2181 or 1256207_._3_._peg_._2453 or 1256207_._3_._peg_._335) or (1256207_._3_._peg_._2184 or 1256207_._3_._peg_._2455 or 1256207_._3_._peg_._511) or (1256207_._3_._peg_._2182 or 1256207_._3_._peg_._2454 or 1256207_._3_._peg_._334) or (1256207_._3_._peg_._1009 or 1256207_._3_._peg_._1283 or 1256207_._3_._peg_._1947 or 1256207_._3_._peg_._2256 or 1256207_._3_._peg_._2457).
- H2O [cytosol] + ATP [cytosol] + L-Cysteate [extracellular] → ADP [cytosol] + Phosphate [cytosol] + H+ [cytosol] + L-Cysteate [cytosol]. cysteate transport via ABC system, encoded by 1256207_._3_._peg_._901.
- H2O [cytosol] + ATP [cytosol] + gly-asp-L [extracellular] → ADP [cytosol] + Phosphate [cytosol] + H+ [cytosol] + gly-asp-L [cytosol]. oligopeptide-transporting ATPase (EC 3.6.3.23), encoded by (1256207_._3_._peg_._2181 or 1256207_._3_._peg_._2453 or 1256207_._3_._peg_._335) or (1256207_._3_._peg_._2184 or 1256207_._3_._peg_._2455 or 1256207_._3_._peg_._511) or (1256207_._3_._peg_._2182 or 1256207_._3_._peg_._2454 or 1256207_._3_._peg_._334) or (1256207_._3_._peg_._1009 or 1256207_._3_._peg_._1283 or 1256207_._3_._peg_._1947 or 1256207_._3_._peg_._2256 or 1256207_._3_._peg_._2457).
- H2O [cytosol] + ATP [cytosol] + MOPS [extracellular] → ADP [cytosol] + Phosphate [cytosol] + H+ [cytosol] + MOPS [cytosol]. MOPS transport via ABC system, encoded by 1256207_._3_._peg_._901.
- 0.5 O2 [cytosol] + 2 H+ [cytosol] + Menaquinol 8 [cytosol] → H2O [cytosol] + 2 H+ [extracellular] + Menaquinone 8 [cytosol]. cytochrome oxidase bd (menaquinol-8: 2 protons), encoded by (1256207_._3_._peg_._2356 or 1256207_._3_._peg_._2757 or 1256207_._3_._peg_._2758) or (1256207_._3_._peg_._2355 or 1256207_._3_._peg_._2757 or 1256207_._3_._peg_._2758).
- H2O [cytosol] + ATP [cytosol] + crotonobetaine [extracellular] → ADP [cytosol] + Phosphate [cytosol] + H+ [cytosol] + crotonobetaine [cytosol]. Crotono-betaine ABC transport, encoded by (1256207_._3_._peg_._2429 or 1256207_._3_._peg_._614) and (1256207_._3_._peg_._2429 or 1256207_._3_._peg_._615).
- H2O [cytosol] + ATP [cytosol] + Sulfoacetate [extracellular] → ADP [cytosol] + Phosphate [cytosol] + H+ [cytosol] + Sulfoacetate [cytosol]. sulfoacetate transport via ABC system, encoded by 1256207_._3_._peg_._901.
- H2O [cytosol] + ATP [cytosol] + gly-pro-L [extracellular] → ADP [cytosol] + Phosphate [cytosol] + H+ [cytosol] + gly-pro-L [cytosol]. Dipeptide transport via ABC system (gly-pro-L) (EC 3.A.1.5.-), encoded by (1256207_._3_._peg_._2181 or 1256207_._3_._peg_._2453 or 1256207_._3_._peg_._335) or (1256207_._3_._peg_._2184 or 1256207_._3_._peg_._2455 or 1256207_._3_._peg_._511) or (1256207_._3_._peg_._2182 or 1256207_._3_._peg_._2454 or 1256207_._3_._peg_._334) or (1256207_._3_._peg_._1009 or 1256207_._3_._peg_._1283 or 1256207_._3_._peg_._1947 or 1256207_._3_._peg_._2256 or 1256207_._3_._peg_._2457).
- H2O [cytosol] + ATP [cytosol] + Maltohexaose [extracellular] → ADP [cytosol] + Phosphate [cytosol] + H+ [cytosol] + Maltohexaose [cytosol]. maltohexaose transport via ABC system, encoded by 1256207_._3_._peg_._2197.
- H2O [cytosol] + ATP [cytosol] + Gly-Leu [extracellular] → ADP [cytosol] + Phosphate [cytosol] + H+ [cytosol] + Gly-Leu [cytosol]. Gly-Leu ABC transporters (EC 3.A.1.5.-), encoded by (1256207_._3_._peg_._2181 or 1256207_._3_._peg_._2453 or 1256207_._3_._peg_._335) or (1256207_._3_._peg_._2184 or 1256207_._3_._peg_._2455 or 1256207_._3_._peg_._511) or (1256207_._3_._peg_._2182 or 1256207_._3_._peg_._2454 or 1256207_._3_._peg_._334) or (1256207_._3_._peg_._1009 or 1256207_._3_._peg_._1283 or 1256207_._3_._peg_._1947 or 1256207_._3_._peg_._2256 or 1256207_._3_._peg_._2457).
- H2O [cytosol] + ATP [cytosol] + Mn2+ [extracellular] → ADP [cytosol] + Phosphate [cytosol] + Mn2+ [cytosol] + H+ [cytosol]. ABC-type manganese permease complex (EC 3.6.3.35, 3.A.1.15.-, 7.2.2.c), encoded by 1256207_._3_._peg_._120 and 1256207_._3_._peg_._121.
- O2 [extracellular] ⇌ O2 [cytosol]. O2 transport via diffusion, no gene assigned.
- H2O [cytosol] + ATP [cytosol] + gly-glu-L [extracellular] → ADP [cytosol] + Phosphate [cytosol] + H+ [cytosol] + gly-glu-L [cytosol]. Dipeptide transport via ABC system (gly-glu), encoded by (1256207_._3_._peg_._2181 or 1256207_._3_._peg_._2453 or 1256207_._3_._peg_._335) or (1256207_._3_._peg_._2184 or 1256207_._3_._peg_._2455 or 1256207_._3_._peg_._511) or (1256207_._3_._peg_._2182 or 1256207_._3_._peg_._2454 or 1256207_._3_._peg_._334) or (1256207_._3_._peg_._1009 or 1256207_._3_._peg_._1283 or 1256207_._3_._peg_._1947 or 1256207_._3_._peg_._2256 or 1256207_._3_._peg_._2457).
- H2O [cytosol] + ATP [cytosol] + methanesulfonate [extracellular] → ADP [cytosol] + Phosphate [cytosol] + H+ [cytosol] + methanesulfonate [cytosol]. methanesulfonate transport via ABC system, encoded by 1256207_._3_._peg_._901.
- H2O [cytosol] + ATP [cytosol] + Ala-Gln [extracellular] → ADP [cytosol] + Phosphate [cytosol] + H+ [cytosol] + Ala-Gln [cytosol]. oligopeptide-transporting ATPase (EC 3.6.3.23, 3.A.1.5.-), encoded by (1256207_._3_._peg_._2181 or 1256207_._3_._peg_._2453 or 1256207_._3_._peg_._335) or (1256207_._3_._peg_._2184 or 1256207_._3_._peg_._2455 or 1256207_._3_._peg_._511) or (1256207_._3_._peg_._2182 or 1256207_._3_._peg_._2454 or 1256207_._3_._peg_._334) or (1256207_._3_._peg_._1009 or 1256207_._3_._peg_._1283 or 1256207_._3_._peg_._1947 or 1256207_._3_._peg_._2256 or 1256207_._3_._peg_._2457).
- H2O [cytosol] + ATP [cytosol] + L-Glutamine [extracellular] → ADP [cytosol] + Phosphate [cytosol] + L-Glutamine [cytosol] + H+ [cytosol]. ATP phosphohydrolase (polar-amino-acid-importing) (EC 3.6.3.21, 7.4.2.1), encoded by 1256207_._3_._peg_._1739.
- H2O [cytosol] + ATP [cytosol] + met-L-ala-L [extracellular] → ADP [cytosol] + Phosphate [cytosol] + H+ [cytosol] + met-L-ala-L [cytosol]. Dipeptide transport via ABC system (met-ala) (EC 3.A.1.5.-), encoded by (1256207_._3_._peg_._2181 or 1256207_._3_._peg_._2453 or 1256207_._3_._peg_._335) or (1256207_._3_._peg_._2184 or 1256207_._3_._peg_._2455 or 1256207_._3_._peg_._511) or (1256207_._3_._peg_._2182 or 1256207_._3_._peg_._2454 or 1256207_._3_._peg_._334) or (1256207_._3_._peg_._1009 or 1256207_._3_._peg_._1283 or 1256207_._3_._peg_._1947 or 1256207_._3_._peg_._2256 or 1256207_._3_._peg_._2457).
- H2O [cytosol] + ATP [cytosol] + gly-asn-L [extracellular] → ADP [cytosol] + Phosphate [cytosol] + H+ [cytosol] + gly-asn-L [cytosol]. Dipeptide transport via ABC system (gly-asn) (EC 3.A.1.5.-), encoded by (1256207_._3_._peg_._2181 or 1256207_._3_._peg_._2453 or 1256207_._3_._peg_._335) or (1256207_._3_._peg_._2184 or 1256207_._3_._peg_._2455 or 1256207_._3_._peg_._511) or (1256207_._3_._peg_._2182 or 1256207_._3_._peg_._2454 or 1256207_._3_._peg_._334) or (1256207_._3_._peg_._1009 or 1256207_._3_._peg_._1283 or 1256207_._3_._peg_._1947 or 1256207_._3_._peg_._2256 or 1256207_._3_._peg_._2457).
- K+ [extracellular] ⇌ K+ [cytosol]. Potassium uptake (EC 1.A.1.-.-), encoded by 1256207_._3_._peg_._884.
- H2O [cytosol] + ATP [cytosol] + Ala-His [extracellular] → ADP [cytosol] + Phosphate [cytosol] + H+ [cytosol] + Ala-His [cytosol]. oligopeptide-transporting ATPase (EC 3.6.3.23, 3.A.1.5.-), encoded by (1256207_._3_._peg_._2181 or 1256207_._3_._peg_._2453 or 1256207_._3_._peg_._335) or (1256207_._3_._peg_._2184 or 1256207_._3_._peg_._2455 or 1256207_._3_._peg_._511) or (1256207_._3_._peg_._2182 or 1256207_._3_._peg_._2454 or 1256207_._3_._peg_._334) or (1256207_._3_._peg_._1009 or 1256207_._3_._peg_._1283 or 1256207_._3_._peg_._1947 or 1256207_._3_._peg_._2256 or 1256207_._3_._peg_._2457).
- H2O [cytosol] + ATP [cytosol] + Thiamin [extracellular] → ADP [cytosol] + Phosphate [cytosol] + H+ [cytosol] + Thiamin [cytosol]. thiamine transport via ABC system (EC 7.6.2.p), encoded by 1256207_._3_._peg_._1302 and 1256207_._3_._peg_._1303.
- H+ [extracellular] + L-Inositol [extracellular] ⇌ H+ [cytosol] + L-Inositol [cytosol]. Myo-inositol transporter 1, encoded by 1256207_._3_._peg_._1086 or 1256207_._3_._peg_._492.
- CO2 [extracellular] ⇌ CO2 [cytosol]. CO2 transporter via diffusion, no gene assigned.
- H2O [cytosol] + ATP [cytosol] + L-Valine [extracellular] → ADP [cytosol] + Phosphate [cytosol] + H+ [cytosol] + L-Valine [cytosol]. nonpolar-amino-acid-transporting ATPase (EC 3.6.3.22), no gene assigned.
- Cytidine [extracellular] + Na+ [extracellular] → Cytidine [cytosol] + Na+ [cytosol]. cytidine transport in via sodium symport, no gene assigned.
- H2O [cytosol] + ATP [cytosol] + Heme [extracellular] → ADP [cytosol] + Phosphate [cytosol] + Heme [cytosol] + H+ [cytosol]. Heme transport via ABC system, no gene assigned.
- H+ [extracellular] + ocdca [extracellular] → H+ [cytosol] + ocdca [cytosol]. Octadecanoate transport via proton symport, no gene assigned.
- CoA [extracellular] → CoA [cytosol]. CoA transporter, no gene assigned.
- Lanosterol [extracellular] → Lanosterol [cytosol]. ATP-dependent permease AUS1, no gene assigned.
- NAD [cytosol] + 2.8 H+ [extracellular] + 2-Demethylmenaquinol 8 [cytosol] → NADH [cytosol] + 3.8 H+ [cytosol] + 2-Demethylmenaquinone 8 [cytosol]. NADH dehydrogenase (demethylmenaquinone-8 & 2.8 protons) (EC 1.6.5.3), no gene assigned.
- TTP [extracellular] → TTP [cytosol]. dTTP reversible uniport, no gene assigned.
- H+ [extracellular] + Deoxyadenosine [extracellular] → H+ [cytosol] + Deoxyadenosine [cytosol]. Transport of deoxyadenosine, extracellular, no gene assigned.
- H+ [extracellular] + Folate [extracellular] → H+ [cytosol] + Folate [cytosol]. folate transport via proton simport, no gene assigned.
- H+ [extracellular] + Deoxyguanosine [extracellular] → H+ [cytosol] + Deoxyguanosine [cytosol]. deoxyguanosine transport in via proton symport, no gene assigned.
- Menaquinone 7 [extracellular] → Menaquinone 7 [cytosol]. Menaquinone transport, no gene assigned.
- Ca2+ [extracellular] + H+ [cytosol] → Ca2+ [cytosol] + H+ [extracellular]. calcium transport in/out via proton antiporter (EC 2.A.19.-.-), no gene assigned.
- H+ [extracellular] + Xanthosine [extracellular] → H+ [cytosol] + Xanthosine [cytosol]. Xanthosine transport via proton symport, no gene assigned.
- Cl- [extracellular] → Cl- [cytosol]. chlorideion transport out via diffusion, no gene assigned.
- H+ [extracellular] + Adenosine [extracellular] → H+ [cytosol] + Adenosine [cytosol]. ADNt2r, no gene assigned.
- H2O [cytosol] + ATP [cytosol] + Spermidine [extracellular] → ADP [cytosol] + Phosphate [cytosol] + H+ [cytosol] + Spermidine [cytosol]. spermidine transport via ABC system (EC 3.6.3.31), no gene assigned.
- H2O [cytosol] + ATP [cytosol] + L-Arginine [extracellular] → ADP [cytosol] + Phosphate [cytosol] + L-Arginine [cytosol] + H+ [cytosol]. ATP phosphohydrolase (polar-amino-acid-importing) (EC 3.6.3.21, 3.A.1.3.-), no gene assigned.
- H2O [cytosol] + ATP [cytosol] + L-Isoleucine [extracellular] → ADP [cytosol] + Phosphate [cytosol] + H+ [cytosol] + L-Isoleucine [cytosol]. nonpolar-amino-acid-transporting ATPase (EC 3.6.3.22), no gene assigned.
- Sulfate [extracellular] + H+ [extracellular] → Sulfate [cytosol] + H+ [cytosol]. sulfate transport in via proton symport (EC 2.A.53.-.-), no gene assigned.
- L-Tryptophan [extracellular] + H+ [extracellular] → L-Tryptophan [cytosol] + H+ [cytosol]. L-tryptophan transport in via proton symport (EC 2.A.3.1.-), no gene assigned.
- NADP [extracellular] → NADP [cytosol]. NADP transporter, no gene assigned.
- Nicotinamide ribonucleotide [extracellular] → Nicotinamide ribonucleotide [cytosol]. NMN permease, no gene assigned.
- H2O [cytosol] + ATP [cytosol] + Cu2+ [extracellular] → ADP [cytosol] + Phosphate [cytosol] + Cu2+ [cytosol] + H+ [cytosol]. Copper transport via ABC system, encoded by 1256207_._3_._peg_._2230 or 1256207_._3_._peg_._843.
- H2O [cytosol] + ATP [cytosol] + Cu2+ [cytosol] → ADP [cytosol] + Phosphate [cytosol] + Cu2+ [extracellular] + H+ [cytosol]. Copper-transporting ATPase (EC 3.6.3.-, 3.6.3.4, 3.A.3.-.-), encoded by 1256207_._3_._peg_._2230 or 1256207_._3_._peg_._843.
- H2O [cytosol] + ATP [cytosol] + Mg [extracellular] → ADP [cytosol] + Phosphate [cytosol] + H+ [cytosol] + Mg [cytosol]. Mg2+-importing ATPase (EC 3.6.3.2, 7.2.2.m), no gene assigned.
- Mg [cytosol] ⇌ Mg [extracellular]. magnesium transport in/out via permease (no H+) (EC 1.A.35.-.-), encoded by 1256207_._3_._peg_._1181 or 1256207_._3_._peg_._1726 or 1256207_._3_._peg_._1784 or 1256207_._3_._peg_._1812 or 1256207_._3_._peg_._2674.
- H2O [cytosol] + ATP [cytosol] + D-Ribose [extracellular] → ADP [cytosol] + Phosphate [cytosol] + H+ [cytosol] + D-Ribose [cytosol]. monosaccharide-transporting ATPase (EC 3.6.3.17), encoded by (1256207_._3_._peg_._798 or 1256207_._3_._peg_._799) and 1256207_._3_._peg_._1813 and 1256207_._3_._peg_._797.
- H2O [cytosol] + ATP [cytosol] + D-Ribose [cytosol] → ADP [cytosol] + Phosphate [cytosol] + H+ [cytosol] + D-Ribose [extracellular]. D-ribose transport out via ABC system (EC 3.A.1.2.-), encoded by (1256207_._3_._peg_._798 or 1256207_._3_._peg_._799) and 1256207_._3_._peg_._1813 and 1256207_._3_._peg_._797.